Dehalobacter restrictus SAD (LMSE/Dehalobacter_modelling): Valine, leucine and isoleucine biosynthesis
Organism: Dehalobacter restrictus
3 reactions.
The model file names no subsystems; reactions are grouped by the subsystem or pathway that their identifiers have in BiGG, VMH, KEGG or MetaCyc, so a group may be only a fragment of its pathway.

reaction | equation | compartment | EC | gene rule | PMID
2-Acetolactate methylmutase | ALCTT → 2-Oxo-3-hydroxyisovalerate | cytosol | 1.1.1.86, 5.4.99.3 | - | -
(R)-2,3-Dihydroxy-3-methylbutanoateNADP+ oxidoreductase | 2,3-Dihydroxy-isovalerate + NADP → 2-Oxo-3-hydroxyisovalerate + H+ + NADPH | cytosol | 1.1.1.86 | - | - Closed in the default model.
(S)-2-Aceto-2-hydroxybutanoate:NADP+ oxidoreductase (isomerizing) | 2-Aceto-2-hydroxybutanoate ⇌ (R)-3-Hydroxy-3-methyl-2-oxopentanoate | cytosol | 1.1.1.86, 5.4.99.3 | - | -